AGORA2 Staphylococcus epidermidis VCU129: Miscellaneous
Organism: Staphylococcus epidermidis VCU129
14 reactions and 26 genes.

reaction | equation | compartment | EC | gene rule | PMID
AAPAT: ADP:alpha-D-aldose-1-phosphate adenylyltransferase | ADP + beta-L-Aldose 1-phosphate ⇌ ADP-aldose + hydrogenphosphate | cytosol | - | WP_002447030.1 | -
AMDH: Amide hydrolase | Amide + Water ⇌ R total + Ammonium | cytosol | - | (SEVCU129_RS10765 or SEVCU129_RS06375 or SEVCU129_RS09010 or WP_002491111.1) or (WP_002491543.1 or SEVCU129_RS03615 or SEVCU129_RS04250) | -
GLYALDPP: D-Glyceraldehyde 3-phosphate phosphatase | L-arginine + Glyceraldehyde 3-phosphate ⇌ proton + L-N2-(2-Carboxyethyl)arginine + hydrogenphosphate | cytosol | - | SEVCU129_RS07530 or WP_002458708.1 or SEVCU129_RS07420 or WP_002491194.1 | -
H2CO3D: Carboxylic Acid Dissociation | Carbon dioxide + Water ⇌ proton + Bicarbonate | cytosol | 4.2.1.1 | - | -
OHNADOR: alcohol:NAD+ oxidoreductase | 2-Hydroxymethylnaphthalene + Nicotinamide adenine dinucleotide ⇌ 2-Naphthaldehyde + proton + Nicotinamide adenine dinucleotide - reduced | cytosol | - | SEVCU129_RS04370 or WP_002491060.1 or WP_002491563.1 or SEVCU129_RS06700 | -
OHOR: alcohol:NAD+ oxidoreductase | 1-Hydroxymethylnaphthalene + Nicotinamide adenine dinucleotide ⇌ 1-Naphthaldehyde + proton + Nicotinamide adenine dinucleotide - reduced | cytosol | - | WP_002491563.1 or SEVCU129_RS06700 or WP_002491060.1 or SEVCU129_RS04370 | -
POHNADOR: primary_alcohol:NAD+ oxidoreductase | Primary alcohol + Nicotinamide adenine dinucleotide ⇌ Aldehyde + proton + Nicotinamide adenine dinucleotide - reduced | cytosol | - | WP_002491563.1 or SEVCU129_RS06700 or SEVCU129_RS04370 or WP_002491060.1 | -
OACL: 2-Oxo-acid carboxy-lyase | 2-Oxocarboxylate + proton ⇌ Aldehyde + Carbon dioxide | cytosol | - | WP_002490909.1 or SEVCU129_RS10805 | -
PPH: [Acetyl-CoA carboxylase] phosphate phosphohydrolase | [Acetyl-CoA carboxylase] phosphate + Water ⇌ [Acetyl-CoA carboxylase] + proton + hydrogenphosphate | cytosol | - | WP_002491177.1 or EQW00_RS04890 | -
PRDX: Peroxidase (Multiple Substrates) | Hydrogen peroxide + methanol → formaldehyde + 2 Water | cytosol | 1.11.1.21, 1.11.1.6, 1.11.1.7 | WP_002457507.1 or SEVCU129_RS06035 | -
PYRAT: D-Amino acid:pyruvate aminotransferase | D-Amino acid + proton + Pyruvate ⇌ 2-Oxocarboxylate + D-alanine | cytosol | - | WP_002491777.1 | -
SOHOR: Secondary_alcohol:NAD+ oxidoreductase | Secondary alcohol + Nicotinamide adenine dinucleotide ⇌ proton + Ketone + Nicotinamide adenine dinucleotide - reduced | cytosol | - | WP_002491563.1 or SEVCU129_RS06700 or WP_002491060.1 or SEVCU129_RS04370 | -
r0610: CTP:D-Tagatose 6-Phosphate 1-Phosphotransferase | D-tagatofuranose 6-phosphate(2-) + CTP ⇌ D-tagatofuranose 1,6-bisphosphate(4-) + CDP + proton | cytosol | - | SEVCU129_RS04135 or SEVCU129_RS04140 or WP_002491467.1 | -
r0611: ITP:D-Tagatose 6-Phosphate 1-Phosphotransferase | D-tagatofuranose 6-phosphate(2-) + ITP(3-) ⇌ D-tagatofuranose 1,6-bisphosphate(4-) + proton + IDP(3-) | cytosol | - | SEVCU129_RS04135 or WP_002491467.1 or SEVCU129_RS04140 | -